Path2Models BMID000000140321: Tryptophan metabolism
Organism: Marinithermus hydrothermalis (strain DSM 14884 / JCM 11576 / T1)
17 reactions and 22 genes.
The model assigns no subsystems; reactions are grouped by the KEGG pathway of their KEGG reaction, so a group may be only a fragment of its pathway. Arrows are two-way because the pipeline did not curate directions.

reaction | equation | compartment | EC | gene rule | PMID
(S)-3-Hydroxybutanoyl-CoA hydro-lyase | H2O + crotonoyl-CoA(4-) ⇌ (S)-3-hydroxybutanoyl-CoA(4-) | intracellular | 4.2.1.-, 4.2.1.116, 4.2.1.17, 4.2.1.55 | Marky_1278 or Marky_2087 or Marky_0923 or MetaCyc_GHEE_101_MONOMER or MetaCyc_GHEE_1311_MONOMER or MetaCyc_GHEE_1313_MONOMER or MetaCyc_GHEE_2145_MONOMER | -
(S)-3-Hydroxybutanoyl-CoA:NAD+ oxidoreductase | H(+) + NADH(2-) + acetoacetyl-CoA(4-) ⇌ (S)-3-hydroxybutanoyl-CoA(4-) + NAD(+) | intracellular | 1.1.1.157, 1.1.1.211, 1.1.1.35 | Marky_1387 or Marky_0879 or Marky_1267 | -
2-oxoadipate dehydrogenase complex | CoA + 2-oxoadipate(2-) + NAD(+) ⇌ NADH(2-) + CO(2) + glutaryl-CoA(5-) | intracellular | 1.2.1.52, 1.2.4.2, 1.8.1.4, 2.3.1.61 | Marky_1855 | -
Glutaryl-CoA:(acceptor) 2,3-oxidoreductase (decarboxylating) | CO(2) + crotonoyl-CoA(4-) + a reduced electron-transfer flavoprotein ⇌ Electron-transferring flavoprotein + glutaryl-CoA(5-) | intracellular | 1.3.8.6, 1.3.99.7 | Marky_1588 | -
5-Hydroxy-L-tryptophan decarboxy-lyase | H(+) + 5-hydroxy-L-tryptophan zwitterion ⇌ CO(2) + serotonin | intracellular | 4.1.1.28 | MetaCyc_GHEE_1980_MONOMER | -
L-Tryptophan decarboxy-lyase | H(+) + L-tryptophan zwitterion ⇌ CO(2) + tryptaminium | intracellular | 4.1.1.28 | MetaCyc_GHEE_1980_MONOMER | -
Indole-3-acetaldehyde:NAD+ oxidoreductase | H2O + indole-3-acetaldehyde + NAD(+) ⇌ 2 H(+) + NADH(2-) + indole-3-acetate | intracellular | 1.2.1.3 | Marky_1255 | -
Indole-3-acetamide amidohydrolase | H2O + indole-3-acetamide ⇌ NH4(+) + indole-3-acetate | intracellular | 3.5.1.4 | Marky_0240 or MetaCyc_GHEE_250_MONOMER | -
3-Indoleacetonitrile aminohydrolase | H(+) + indole-3-acetonitrile + 2 H2O ⇌ H(+) + NH4(+) + indole-3-acetate | intracellular | 3.5.5.1 | MetaCyc_GHEE_224_MONOMER or MetaCyc_GHEE_1383_MONOMER | -
L-tryptophan indole-lyase (deaminating; pyruvate-forming) | H2O + L-tryptophan zwitterion ⇌ NH4(+) + pyruvate + indole | intracellular | 4.1.99.1 | Marky_1642 or MetaCyc_GHEE_1690_MONOMER | -
5-Hydroxyindoleacetaldehyde:NAD+ oxidoreductase | 2 H(+) + NADH(2-) + (5-hydroxyindol-3-yl)acetate ⇌ (5-hydroxyindol-3-yl)acetaldehyde + H2O + NAD(+) | intracellular | 1.2.1.3 | Marky_1255 | -
5-hydroxyindoleacetaldehyde:oxygen oxidoreductase | H(+) + (5-hydroxyindol-3-yl)acetate + hydrogen peroxide ⇌ (5-hydroxyindol-3-yl)acetaldehyde + H2O + dioxygen | intracellular | 1.2.3.1 | Marky_1255 | -
Acetyl-CoA:acetyl-CoA C-acetyltransferase | CoA + acetoacetyl-CoA(4-) ⇌ 2 acetyl-CoA(4-) | intracellular | 2.3.1.16, 2.3.1.9 | Marky_1055 | -
N-Formylanthranilate amidohydrolase | H2O + N-formylanthranilate ⇌ H(+) + anthranilate + formate | intracellular | 3.5.1.9 | Marky_1513 | -
N-Formyl-L-kynurenine amidohydrolase | H(+) + L-kynurenine zwitterion + formate ⇌ N-formyl-L-kynurenine zwitterion + H2O | intracellular | 3.5.1.9 | Marky_1513 | -
Aryl-formylamine amidohydrolase | H2O + 5-hydroxy-N-formylkynurenine ⇌ H(+) + 5-hydroxy-L-kynurenine + formate | intracellular | 3.5.1.9 | Marky_1513 | -
R04293 | H2O + quinolinate(2-) ⇌ cis,cis-2-amino-3-(3-oxoprop-1-enyl)but-2-enedioate | intracellular | - | - | -

Genes: Marky_1387, Marky_0879, Marky_1267, Marky_1278, Marky_2087, Marky_0923, MetaCyc_GHEE_101_MONOMER, MetaCyc_GHEE_1311_MONOMER, MetaCyc_GHEE_1313_MONOMER, MetaCyc_GHEE_2145_MONOMER, Marky_1055, Marky_1588, Marky_1513, Marky_1855, Marky_1642, MetaCyc_GHEE_1690_MONOMER, Marky_1255, Marky_0240, MetaCyc_GHEE_250_MONOMER, MetaCyc_GHEE_1980_MONOMER, MetaCyc_GHEE_224_MONOMER, MetaCyc_GHEE_1383_MONOMER